A KEGG organism pathway
Organism: Mycoplasmoides gallisepticum NY01_2001.047-5-1P (Prokaryotes > Bacteria > Mycoplasmatota > Mycoplasmoides)
Genes are placed on KEGG's reference pathway by orthology. The organism may not use every step.

Reactions
* L-Selenocysteine => L-Alanine + Hydrogen selenide. L-Selenocysteine + Reduced acceptor <=> Hydrogen selenide + L-Alanine + Acceptor (R03599, EC 4.4.1.16). Catalysed by cysteine desulfurase / selenocysteine lyase: csdB (HFMG01NYA_2159).
* L-Selenomethionine => Selenomethionyl-tRNA(Met). ATP + L-Selenomethionine + tRNA(Met) <=> AMP + Diphosphate + Selenomethionyl-tRNA(Met) (R04773, EC 6.1.1.10). Catalysed by methionyl-tRNA synthetase: metG (HFMG01NYA_1217).
* Selenite => Hydrogen selenide. Hydrogen selenide + 3 NADP+ + 3 H2O <=> Selenite + 3 NADPH + 5 H+ (R03596, EC 1.8.1.9). Catalysed by thioredoxin reductase (NADPH): trxB_2 (HFMG01NYA_3539).
* Methylselenic acid => Methaneselenol. 2 NADPH + 2 H+ + Methylselenic acid <=> 2 NADP+ + 2 H2O + Methaneselenol (R09372, EC 1.8.1.9). Catalysed by thioredoxin reductase (NADPH): trxB_2.

This pathway is Selenocompound metabolism - Mycoplasmoides gallisepticum NY01_2001.047-5-1P.
KEGG pathway mgt00450
Class: Metabolism > Metabolism of other amino acids
